One subsystem of Path2Models BMID000000140398, a genome-scale metabolic model of Spirochaeta thermophila (strain ATCC 49972 / DSM 6192 / RI 19.B1): 1 reaction and 1 gene.
The model assigns no subsystems; reactions are grouped by the KEGG pathway of their KEGG reaction, so a group may be only a fragment of its pathway. Arrows are two-way because the pipeline did not curate directions.

1. toluene,NADH:oxygen oxidoreductase (1,2-hydroxylating), EC 1.14.12.11
   H(+) + NADH(2-) + dioxygen + toluene ⇌ toluene-cis-1,2-dihydrodiol + NAD(+)  (intracellular)
   Genes: STHERM_c05740

Subsystem: Toluene degradation